# Arginine and proline metabolism - Yersinia enterocolitica WA
KEGG pathway yew00330
Organism: Yersinia enterocolitica WA (Prokaryotes > Bacteria > Enterobacteria > Yersinia)
Projected from a reference pathway through KEGG orthologs, so not all of it need apply to this organism.
Class: Metabolism > Amino acid metabolism

Arginine succinyltransferase pathway, arginine => glutamate (module M00879, complete in this genome)
Step 1: L-Arginine => N2-Succinyl-L-arginine. Succinyl-CoA + L-Arginine <=> CoA + N2-Succinyl-L-arginine (R00832, EC 2.3.1.109). Catalysed by arginine N-succinyltransferase: astA (CH47_1816).
Step 2: N2-Succinyl-L-arginine => N2-Succinyl-L-ornithine. N2-Succinyl-L-arginine + 2 H2O <=> N2-Succinyl-L-ornithine + CO2 + 2 Ammonia (R04189, EC 3.5.3.23). Catalysed by succinylarginine dihydrolase: astB (CH47_1814).
Step 3: N2-Succinyl-L-ornithine => N-Succinyl-L-glutamate 5-semialdehyde. N2-Succinyl-L-ornithine + 2-Oxoglutarate <=> N-Succinyl-L-glutamate 5-semialdehyde + L-Glutamate (R04217, EC 2.6.1.81). Catalysed by succinylornithine aminotransferase: astC (CH47_1817).
Step 4: N-Succinyl-L-glutamate 5-semialdehyde => N-Succinyl-L-glutamate. N-Succinyl-L-glutamate 5-semialdehyde + NAD+ + H2O <=> N-Succinyl-L-glutamate + NADH + H+ (R05049, EC 1.2.1.71). Catalysed by succinylglutamic semialdehyde dehydrogenase: astD (CH47_1815).
Step 5: N-Succinyl-L-glutamate => L-Glutamate. N-Succinyl-L-glutamate + H2O <=> L-Glutamate + Succinate (R00411, EC 3.5.1.96). Catalysed by succinylglutamate desuccinylase: astE (CH47_1813).

Proline biosynthesis, glutamate => proline (module M00015, complete in this genome)
Step 1: L-Glutamate => L-Glutamyl 5-phosphate. ATP + L-Glutamate <=> ADP + L-Glutamyl 5-phosphate (R00239, EC 2.7.2.11). Catalysed by glutamate 5-kinase: proB (CH47_2571).
Step 2: L-Glutamyl 5-phosphate => L-Glutamate 5-semialdehyde. L-Glutamate 5-semialdehyde + Orthophosphate + NADP+ <=> L-Glutamyl 5-phosphate + NADPH + H+ (R03313, EC 1.2.1.41). Catalysed by glutamate-5-semialdehyde dehydrogenase: proA (CH47_2570).
Step 3: L-Glutamate 5-semialdehyde <=> (S)-1-Pyrroline-5-carboxylate. L-Glutamate 5-semialdehyde <=> (S)-1-Pyrroline-5-carboxylate + H2O (R03314). Non-enzymatic.
Step 4: (S)-1-Pyrroline-5-carboxylate <=> L-Proline. L-Proline + NADP+ <=> (S)-1-Pyrroline-5-carboxylate + NADPH + H+ (R01251, EC 1.5.1.2). Catalysed by pyrroline-5-carboxylate reductase: proC (CH47_118).

Proline degradation, proline => glutamate (module M00970, complete in this genome)
Step 1: L-Proline => (S)-1-Pyrroline-5-carboxylate. L-Proline + Quinone <=> (S)-1-Pyrroline-5-carboxylate + Hydroquinone (R01253, EC 1.5.5.2). Catalysed by RHH-type transcriptional regulator, proline utilization regulon repressor / proline dehydrogenase / delta 1-pyrroline-5-carboxylate dehydrogenase: putA (CH47_1363).
Step 2: (S)-1-Pyrroline-5-carboxylate <=> L-Glutamate 5-semialdehyde. L-Glutamate 5-semialdehyde <=> (S)-1-Pyrroline-5-carboxylate + H2O (R03314). Non-enzymatic.
Step 3: L-Glutamate 5-semialdehyde => L-Glutamate. L-Glutamate 5-semialdehyde + NADP+ + H2O <=> L-Glutamate + NADPH + H+ (R13148, EC 1.2.1.88). Catalysed by RHH-type transcriptional regulator, proline utilization regulon repressor / proline dehydrogenase / delta 1-pyrroline-5-carboxylate dehydrogenase: putA.

Polyamine biosynthesis, arginine => agmatine => putrescine => spermidine (module M00133, partly present)
Step 1: L-Arginine => Agmatine. L-Arginine <=> Agmatine + CO2 (R00566, EC 4.1.1.19). Catalysed by arginine decarboxylase: speA (CH47_133).
Step 2: Agmatine => Putrescine. Reaction R01157. No gene is listed for this step.
Step 3: New starting compound: S-Adenosyl-L-methionine => S-Adenosylmethioninamine. S-Adenosyl-L-methionine + H+ <=> S-Adenosylmethioninamine + CO2 (R00178, EC 4.1.1.50). Catalysed by S-adenosylmethionine decarboxylase: speD (CH47_2776).
Step 4: S-Adenosylmethioninamine + Putrescine => Spermidine. S-Adenosylmethioninamine + Putrescine <=> 5'-Methylthioadenosine + Spermidine (R01920, EC 2.5.1.16). Catalysed by spermidine synthase: speE (CH47_2775).

Further reactions
(S)-1-Pyrroline-5-carboxylate <=> L-Proline. L-Proline + NAD+ <=> (S)-1-Pyrroline-5-carboxylate + NADH + H+ (R01248, EC 1.5.1.2). Catalysed by pyrroline-5-carboxylate reductase: proC.
L-Ornithine => Putrescine. L-Ornithine <=> Putrescine + CO2 (R00670, EC 4.1.1.17). Catalysed by ornithine decarboxylase: speC (CH47_105), CH47_3018, CH47_90.
Agmatine => N-Carbamoylputrescine. Agmatine + H2O <=> N-Carbamoylputrescine + Ammonia (R01416, EC 3.5.3.12). Catalysed by agmatine deiminase: aguA (CH47_121).
N-Carbamoylputrescine => Putrescine. N-Carbamoylputrescine + H2O <=> Putrescine + CO2 + Ammonia (R01152, EC 3.5.1.53). Catalysed by N-carbamoylputrescine amidase: aguB (CH47_122).
Putrescine => N-Acetylputrescine. Acetyl-CoA + Putrescine <=> CoA + N-Acetylputrescine (R01154, EC 2.3.1.57). Catalysed by diamine N-acetyltransferase: speG (CH47_541).
Creatinine => N-Methylhydantoin. Creatinine + H2O <=> N-Methylhydantoin + Ammonia (R02922, EC 3.5.4.21). Catalysed by cytosine/creatinine deaminase: codA (CH47_3768).
L-Glutamate 5-semialdehyde => L-Glutamate. L-Glutamate 5-semialdehyde + NAD+ + H2O <=> L-Glutamate + NADH + H+ (R00245, EC 1.2.1.88). Catalysed by RHH-type transcriptional regulator, proline utilization regulon repressor / proline dehydrogenase / delta 1-pyrroline-5-carboxylate dehydrogenase: putA.
(S)-1-Pyrroline-5-carboxylate => L-Glutamate. (S)-1-Pyrroline-5-carboxylate + NAD+ + 2 H2O <=> L-Glutamate + NADH + H+ (R00707, EC 1.2.1.88). Catalysed by RHH-type transcriptional regulator, proline utilization regulon repressor / proline dehydrogenase / delta 1-pyrroline-5-carboxylate dehydrogenase: putA.
L-1-Pyrroline-3-hydroxy-5-carboxylate => Hydroxyproline. Hydroxyproline + NAD+ <=> L-1-Pyrroline-3-hydroxy-5-carboxylate + NADH + H+ (R03291, EC 1.5.1.2). Catalysed by pyrroline-5-carboxylate reductase: proC.
L-1-Pyrroline-3-hydroxy-5-carboxylate => Hydroxyproline. Hydroxyproline + NADP+ <=> L-1-Pyrroline-3-hydroxy-5-carboxylate + NADPH + H+ (R03293, EC 1.5.1.2). Catalysed by pyrroline-5-carboxylate reductase: proC.
L-4-Hydroxyglutamate semialdehyde => L-erythro-4-Hydroxyglutamate. L-erythro-4-Hydroxyglutamate + NADH + H+ <=> L-4-Hydroxyglutamate semialdehyde + NAD+ + H2O (R05051, EC 1.2.1.88). Catalysed by RHH-type transcriptional regulator, proline utilization regulon repressor / proline dehydrogenase / delta 1-pyrroline-5-carboxylate dehydrogenase: putA.
L-erythro-4-Hydroxyglutamate => (4R)-4-Hydroxy-2-oxoglutarate. L-erythro-4-Hydroxyglutamate + 2-Oxoglutarate <=> (4R)-4-Hydroxy-2-oxoglutarate + L-Glutamate (R05052, EC 2.6.1.1). Catalysed by aspartate aminotransferase: aspC (CH47_1009).
L-1-Pyrroline-3-hydroxy-5-carboxylate => L-erythro-4-Hydroxyglutamate. L-1-Pyrroline-3-hydroxy-5-carboxylate + NAD+ + 2 H2O <=> L-erythro-4-Hydroxyglutamate + NADH + H+ (R04444, EC 1.2.1.88). Catalysed by RHH-type transcriptional regulator, proline utilization regulon repressor / proline dehydrogenase / delta 1-pyrroline-5-carboxylate dehydrogenase: putA.
L-1-Pyrroline-3-hydroxy-5-carboxylate => L-erythro-4-Hydroxyglutamate. L-1-Pyrroline-3-hydroxy-5-carboxylate + NADP+ + 2 H2O <=> L-erythro-4-Hydroxyglutamate + NADPH + H+ (R04445, EC 1.2.1.88). Catalysed by RHH-type transcriptional regulator, proline utilization regulon repressor / proline dehydrogenase / delta 1-pyrroline-5-carboxylate dehydrogenase: putA.
Peptide => L-Proline. Peptide + H2O <=> L-Proline + Peptide (R00135, EC 3.4.11.5). Catalysed by proline iminopeptidase: pip (CH47_1191).

Modules complete in this genome
Proline biosynthesis, glutamate => proline (M00015)
Arginine succinyltransferase pathway, arginine => glutamate (M00879)
Proline degradation, proline => glutamate (M00970)
